One subsystem of EMBL GEMs Arcobacter cryaerophilus L406, a genome-scale metabolic model of Arcobacter cryaerophilus L406: 11 reactions and 15 genes.
The model file names no subsystems; reactions are grouped by the subsystem or pathway that their identifiers have in BiGG, VMH, KEGG or MetaCyc, so a group may be only a fragment of its pathway.

1. Enolase, EC 4.2.1.11
   D-Glycerate 2-phosphate ⇌ H2O + Phosphoenolpyruvate  (cytosol)
   Genes: WP_066218302.1

2. Pyruvate kinase, EC 2.7.1.40
   ADP + H+ + Phosphoenolpyruvate → ATP + Pyruvate  (cytosol)
   Genes: WP_066219851.1 or WP_066222034.1

3. Pyruvate dehydrogenase, EC 2.3.1.12
   CoA + NAD+ + Pyruvate → Acetyl-CoA + CO2 + NADH  (cytosol)
   Genes: WP_066220673.1 and WP_066220678.1 and WP_066220680.1

4. Fructose-bisphosphate aldolase, EC 4.1.2.13
   D-Fructose 1,6-bisphosphate ⇌ Dihydroxyacetone phosphate + Glyceraldehyde 3-phosphate  (cytosol)
   Genes: WP_066221627.1

5. Triose-phosphate isomerase, EC 5.3.1.1
   Dihydroxyacetone phosphate ⇌ Glyceraldehyde 3-phosphate  (cytosol)
   Genes: WP_066222098.1

6. Glyceraldehyde-3-phosphate dehydrogenase, EC 1.2.1.59
   Glyceraldehyde 3-phosphate + NAD+ + Phosphate ⇌ 3-Phospho-D-glyceroyl phosphate + H+ + NADH  (cytosol)
   Genes: WP_066222101.1

7. Glyceraldehyde-3-phosphate dehydrogenase (NAD(P)+) (phosphorylating), EC 1.2.1.59
   3-Phospho-D-glyceroyl phosphate + H+ + NADPH → Glyceraldehyde 3-phosphate + NADP+ + Phosphate  (cytosol)
   Genes: WP_066222101.1

8. Phosphoglycerate kinase, EC 2.7.2.3
   3-Phospho-D-glycerate + ATP ⇌ 3-Phospho-D-glyceroyl phosphate + ADP  (cytosol)
   Genes: WP_066167081.1

9. Fructose-bisphosphatase, EC 3.1.3.11
   D-Fructose 1,6-bisphosphate + H2O → D-Fructose 6-phosphate + Phosphate  (cytosol)
   Genes: WP_066218710.1 or WP_066222744.1

10. Glucose-6-phosphate isomerase, EC 5.3.1.9
   D-Glucose 6-phosphate ⇌ D-Fructose 6-phosphate  (cytosol)
   Genes: WP_066163967.1

11. Phosphoglycerate mutase, EC 5.4.2.12
   D-Glycerate 2-phosphate ⇌ 3-Phospho-D-glycerate  (cytosol)
   Genes: WP_066219161.1 or WP_066220574.1

Genes: WP_066218302.1, WP_066221627.1, WP_066218710.1, WP_066222744.1, WP_066222101.1, WP_066220673.1, WP_066220678.1, WP_066220680.1, WP_066163967.1, WP_066167081.1, WP_066219161.1, WP_066220574.1, WP_066219851.1, WP_066222034.1, WP_066222098.1

Subsystem: Glycolysis / Gluconeogenesis